Thiamine metabolism - Elizabethkingia anophelis JM-87
KEGG pathway een00730
Organism: Elizabethkingia anophelis JM-87 (Prokaryotes > Bacteria > Bacteroidota > Elizabethkingia)
The steps and any description are KEGG's general ones. This genome's genes are matched to them by orthology.
Class: Metabolism > Metabolism of cofactors and vitamins

Thiamine salvage pathway, HMP/HET => TMP (module M00899, complete in this genome):
1) 5-(2-Hydroxyethyl)-4-methylthiazole => 4-Methyl-5-(2-phosphooxyethyl)thiazole. ATP + 5-(2-Hydroxyethyl)-4-methylthiazole <=> ADP + 4-Methyl-5-(2-phosphooxyethyl)thiazole (R04448, EC 2.7.1.50). Catalysed by hydroxyethylthiazole kinase: BBD30_00990.
2) New starting compound: 4-Amino-5-hydroxymethyl-2-methylpyrimidine => 4-Amino-2-methyl-5-(phosphooxymethyl)pyrimidine. ATP + 4-Amino-5-hydroxymethyl-2-methylpyrimidine <=> ADP + 4-Amino-2-methyl-5-(phosphooxymethyl)pyrimidine (R03471, EC 2.7.1.49). Catalysed by hydroxymethylpyrimidine/phosphomethylpyrimidine kinase: BBD30_01000.
3) 4-Amino-2-methyl-5-(phosphooxymethyl)pyrimidine => 4-Amino-5-hydroxymethyl-2-methylpyrimidine diphosphate. ATP + 4-Amino-2-methyl-5-(phosphooxymethyl)pyrimidine <=> ADP + 4-Amino-5-hydroxymethyl-2-methylpyrimidine diphosphate (R04509, EC 2.7.4.7). Catalysed by hydroxymethylpyrimidine/phosphomethylpyrimidine kinase: BBD30_01000.
4) 4-Amino-5-hydroxymethyl-2-methylpyrimidine diphosphate + 4-Methyl-5-(2-phosphooxyethyl)thiazole => Thiamin monophosphate. 4-Amino-5-hydroxymethyl-2-methylpyrimidine diphosphate + 4-Methyl-5-(2-phosphooxyethyl)thiazole <=> Diphosphate + Thiamin monophosphate (R03223, EC 2.5.1.3). Catalysed by thiamine-phosphate pyrophosphorylase: BBD30_00995, BBD30_12645, BBD30_12650.

Thiamine biosynthesis, prokaryotes, AIR (+ DXP/tyrosine) => TMP/TPP (module M00127, partly present):
1) Sulfur-carrier protein => Adenylyl-[sulfur-carrier protein]. Reaction R07459. No gene is listed for this step.
2) Adenylyl-[sulfur-carrier protein] => Thiocarboxy-[sulfur-carrier protein]. Reaction R07461. No gene is listed for this step.
3) New starting compound: L-Tyrosine => Iminoglycine. L-Tyrosine + S-Adenosyl-L-methionine + Reduced acceptor <=> Iminoglycine + 4-Cresol + 5'-Deoxyadenosine + L-Methionine + Acceptor (R10246, EC 4.1.99.19). Catalysed by 2-iminoacetate synthase: BBD30_12660.
4) 1-Deoxy-D-xylulose 5-phosphate + Iminoglycine + Thiocarboxy-[sulfur-carrier protein] => 2-[(2R,5Z)-2-Carboxy-4-methylthiazol-5(2H)-ylidene]ethyl phosphate. 1-Deoxy-D-xylulose 5-phosphate + Iminoglycine + Thiocarboxy-[sulfur-carrier protein] <=> 2-[(2R,5Z)-2-Carboxy-4-methylthiazol-5(2H)-ylidene]ethyl phosphate + Sulfur-carrier protein + 2 H2O (R10247, EC 2.8.1.10). Catalysed by thiazole synthase: BBD30_12655.
5) 2-[(2R,5Z)-2-Carboxy-4-methylthiazol-5(2H)-ylidene]ethyl phosphate => 2-(2-Carboxy-4-methylthiazol-5-yl)ethyl phosphate. Reaction R09977. No gene is listed for this step.
6) New starting compound: Aminoimidazole ribotide => 4-Amino-2-methyl-5-(phosphooxymethyl)pyrimidine. Aminoimidazole ribotide + S-Adenosyl-L-methionine <=> 4-Amino-2-methyl-5-(phosphooxymethyl)pyrimidine + 5'-Deoxyadenosine + L-Methionine + Formate + CO (R03472, EC 4.1.99.17). Catalysed by phosphomethylpyrimidine synthase: BBD30_12640.
7) 4-Amino-2-methyl-5-(phosphooxymethyl)pyrimidine => 4-Amino-5-hydroxymethyl-2-methylpyrimidine diphosphate. Reaction R04509 (BBD30_01000), as in step 3 of module M00899.
8) 4-Amino-5-hydroxymethyl-2-methylpyrimidine diphosphate + 2-(2-Carboxy-4-methylthiazol-5-yl)ethyl phosphate => Thiamin monophosphate. 4-Amino-5-hydroxymethyl-2-methylpyrimidine diphosphate + 2-(2-Carboxy-4-methylthiazol-5-yl)ethyl phosphate <=> Thiamin monophosphate + Diphosphate + CO2 (R10712, EC 2.5.1.3). Catalysed by thiamine-phosphate pyrophosphorylase: BBD30_00995, BBD30_12645, BBD30_12650.
9) Thiamin monophosphate => Thiamin diphosphate. ATP + Thiamin monophosphate <=> ADP + Thiamin diphosphate (R00617, EC 2.7.4.16). Catalysed by thiamine-monophosphate kinase: BBD30_05985.

Further reactions:
- Thiamin monophosphate => Thiamine. Thiamin monophosphate + H2O <=> Thiamine + Orthophosphate (R02135, EC 3.1.3.1, 3.1.3.100). Catalysed by alkaline phosphatase: BBD30_14285, BBD30_17935; ribosome biogenesis GTPase / thiamine phosphate phosphatase: BBD30_16805.
- Thiamine => Thiamin diphosphate. ATP + Thiamine <=> AMP + Thiamin diphosphate (R00619, EC 2.7.6.2). Catalysed by thiamine pyrophosphokinase: BBD30_10265.
- Thiamin diphosphate => Thiamin monophosphate. Thiamin diphosphate + H2O <=> Thiamin monophosphate + Orthophosphate (R00615, EC 3.6.1.-). Catalysed by ribosome biogenesis GTPase / thiamine phosphate phosphatase: BBD30_16805.
- Thiamin diphosphate => Thiamin triphosphate. Thiamin diphosphate + ADP <=> Thiamin triphosphate + AMP (R11319, EC 2.7.4.3). Catalysed by adenylate kinase: BBD30_18460.
- Thiamine => 4-Amino-5-hydroxymethyl-2-methylpyrimidine + 5-(2-Hydroxyethyl)-4-methylthiazole. Thiamine + H2O <=> 4-Amino-5-hydroxymethyl-2-methylpyrimidine + 5-(2-Hydroxyethyl)-4-methylthiazole + H+ (R02133, EC 3.5.99.2). Catalysed by thiaminase (transcriptional activator TenA): BBD30_01005.
- 4-Amino-5-aminomethyl-2-methylpyrimidine => 4-Amino-5-hydroxymethyl-2-methylpyrimidine. 4-Amino-5-aminomethyl-2-methylpyrimidine + H2O <=> 4-Amino-5-hydroxymethyl-2-methylpyrimidine + Ammonia (R09993, EC 3.5.99.2). Catalysed by thiaminase (transcriptional activator TenA): BBD30_01005.
- [Enzyme]-cysteine + L-Cysteine => [Enzyme]-S-sulfanylcysteine. [Enzyme]-cysteine + L-Cysteine <=> [Enzyme]-S-sulfanylcysteine + L-Alanine (R07460, EC 2.8.1.7). Catalysed by cysteine desulfurase: BBD30_18345.

Modules complete in this genome:
- Thiamine salvage pathway, HMP/HET => TMP (M00899)
